Pathway: Quorum sensing - Thermosynechococcus sp. TA-1
KEGG pathway they02024
Organism: Thermosynechococcus sp. TA-1 (Prokaryotes > Bacteria > Cyanobacteriota > Thermosynechococcus)
Derived from the reference map by orthology, which does not show that the pathway is active here.
Only part of this genome's gene assignments is listed here.
Class: Cellular Processes > Cellular community - prokaryotes

[Genes]
  trpE (JW907_09720): anthranilate synthase component I [K01657; EC 4.1.3.27]
  JW907_03600: aminodeoxychorismate/anthranilate synthase component II [K01658; EC 4.1.3.27]
  JW907_02980: long-chain fatty acid--CoA ligase [K01897; EC 6.2.1.3]
  JW907_05700: ABC transporter substrate-binding protein [K01999]
  JW907_03670: peptide ABC transporter substrate-binding protein [K02035]
  secA (JW907_00940): preprotein translocase subunit SecA [K03070; EC 7.4.2.8]
  secE (JW907_00630): preprotein translocase subunit SecE [K03073]
  secG (JW907_01645): preprotein translocase subunit SecG [K03075]
  secY (JW907_06160): preprotein translocase subunit SecY [K03076]
  ffh (JW907_06970): signal recognition particle subunit SRP54 [K03106; EC 3.6.5.4]
  ftsY (JW907_04820): fused signal recognition particle receptor [K03110]
  yidC (JW907_13015): YidC/Oxa1 family membrane protein insertase [K03217]
  ribD (JW907_08190): diaminohydroxyphosphoribosylaminopyrimidine deaminase / 5-amino-6-(5-phosphoribosylamino)uracil reductase [K11752; EC 3.5.4.26, 1.1.1.193]
